One subsystem of Mergem of Model Exported from COBRA Toolbox translated to bigg (mergem v1.1.0) (felipeg210303/GEMcompare), a genome-scale metabolic model of an organism or community that the file does not name: 6 reactions and 1 gene.
The model file names no subsystems; reactions are grouped by the subsystem or pathway that their identifiers have in BiGG, VMH, KEGG or MetaCyc, so a group may be only a fragment of its pathway.

reaction | equation | compartment | EC | gene rule | PMID
L tyrosine reversible transport via proton symport | H+ [extracellular space] + L-Tyrosine [extracellular space] <-> H+ [cytoplasm] + L-Tyrosine [cytoplasm] | several | - | - | -
Biotin exchange | Biotin -> | extracellular space | - | EX | -
Ethanol exchange | Ethanol -> | extracellular space | - | EX | -
L-Glutamine exchange | L-Glutamine -> | extracellular space | - | EX | -
4-Amino-5-hydroxymethyl-2-methylpyrimidin e exchange | 4-Amino-5-hydroxymethyl-2-methylpyrimidine -> | extracellular space | - | EX | -
Sodium transport out via ABC system | ATP [cytoplasm] + H2O [cytoplasm] + Sodium [cytoplasm] -> ADP [cytoplasm] + H+ [cytoplasm] + Sodium [extracellular space] + Phosphate [cytoplasm] | several | 3.6.3.15, 3.6.3.7 | - | -

Subsystem: Transport, chloroplast